A KEGG organism pathway
Organism: Vibrio vulnificus YJ016 (Prokaryotes > Bacteria > other Gammaproteobacteria > Vibrio)
Genes are placed on KEGG's reference pathway by orthology. The organism may not use every step.

Reactions:
5-Carboxy-2-pentenoyl-CoA => (3S)-3-Hydroxyadipyl-CoA. 5-Carboxy-2-pentenoyl-CoA + H2O <=> (3S)-3-Hydroxyadipyl-CoA (R06942, EC 4.2.1.17). Catalysed by 3-hydroxyacyl-CoA dehydrogenase / enoyl-CoA hydratase / 3-hydroxybutyryl-CoA epimerase: VV2440; 3-hydroxyacyl-CoA dehydrogenase / enoyl-CoA hydratase / 3-hydroxybutyryl-CoA epimerase / enoyl-CoA isomerase: VV0029.
(3S)-3-Hydroxyadipyl-CoA => 3-Oxoadipyl-CoA. (3S)-3-Hydroxyadipyl-CoA + NAD+ <=> 3-Oxoadipyl-CoA + NADH + H+ (R06941, EC 1.1.1.35). Catalysed by 3-hydroxyacyl-CoA dehydrogenase / enoyl-CoA hydratase / 3-hydroxybutyryl-CoA epimerase: VV2440; 3-hydroxyacyl-CoA dehydrogenase / enoyl-CoA hydratase / 3-hydroxybutyryl-CoA epimerase / enoyl-CoA isomerase: VV0029.

Name of this pathway: Caprolactam degradation - Vibrio vulnificus YJ016
KEGG pathway vvy00930
Class: Metabolism > Xenobiotics biodegradation and metabolism
